Pathway: Metabolic pathways - Thermosynechococcus sp. NK55 (part 1 of 5)
KEGG pathway thn01100
Organism: Thermosynechococcus sp. NK55 (Prokaryotes > Bacteria > Cyanobacteriota > Thermosynechococcus)
Genes are placed on KEGG's reference pathway by orthology. The organism may not use every step.
Class: Pathway map

## Fatty acid biosynthesis, elongation (module M00083, complete in this genome)
1. Acetyl-[acyl-carrier protein] + Malonyl-[acyl-carrier protein] <=> Acetoacetyl-[acp]. Acetyl-[acyl-carrier protein] + Malonyl-[acyl-carrier protein] <=> Acetoacetyl-[acp] + CO2 + Acyl-carrier protein (R04355, EC 2.3.1.179). Catalysed by 3-oxoacyl-[acyl-carrier-protein] synthase II: fabB (NK55_01575), fabF (NK55_06025).
2. Acetoacetyl-[acp] <=> (3R)-3-Hydroxybutanoyl-[acyl-carrier protein]. (3R)-3-Hydroxybutanoyl-[acyl-carrier protein] + NADP+ <=> Acetoacetyl-[acp] + NADPH + H+ (R04533, EC 1.1.1.100). Catalysed by 3-oxoacyl-[acyl-carrier protein] reductase: fabG (NK55_04150).
3. (3R)-3-Hydroxybutanoyl-[acyl-carrier protein] <=> But-2-enoyl-[acyl-carrier protein]. (3R)-3-Hydroxybutanoyl-[acyl-carrier protein] <=> But-2-enoyl-[acyl-carrier protein] + H2O (R04428, EC 4.2.1.59). Catalysed by 3-hydroxyacyl-[acyl-carrier-protein] dehydratase: fabZ (NK55_05605).
4. But-2-enoyl-[acyl-carrier protein] <=> Butyryl-[acp]. Butyryl-[acp] + NAD+ <=> But-2-enoyl-[acyl-carrier protein] + NADH + H+ (R04429, EC 1.3.1.9). Catalysed by enoyl-[acyl-carrier protein] reductase I: fabI (NK55_05110). Alternatively: Butyryl-[acp] + NADP+ <=> But-2-enoyl-[acyl-carrier protein] + NADPH + H+ (R04430, EC 1.3.1.10). Catalysed by enoyl-[acyl-carrier protein] reductase I: fabI.
5. Butyryl-[acp] + Malonyl-[acyl-carrier protein] <=> 3-Oxohexanoyl-[acp]. Butyryl-[acp] + Malonyl-[acyl-carrier protein] <=> 3-Oxohexanoyl-[acp] + CO2 + Acyl-carrier protein (R04952, EC 2.3.1.179). Catalysed by 3-oxoacyl-[acyl-carrier-protein] synthase II: fabB, fabF.
6. 3-Oxohexanoyl-[acp] <=> (3R)-3-Hydroxyhexanoyl-[acyl-carrier protein]. (3R)-3-Hydroxyhexanoyl-[acyl-carrier protein] + NADP+ <=> 3-Oxohexanoyl-[acp] + NADPH + H+ (R04953, EC 1.1.1.100). Catalysed by 3-oxoacyl-[acyl-carrier protein] reductase: fabG.
7. (3R)-3-Hydroxyhexanoyl-[acyl-carrier protein] <=> trans-Hex-2-enoyl-[acp]. (3R)-3-Hydroxyhexanoyl-[acyl-carrier protein] <=> trans-Hex-2-enoyl-[acp] + H2O (R04954, EC 4.2.1.59). Catalysed by 3-hydroxyacyl-[acyl-carrier-protein] dehydratase: fabZ.
8. trans-Hex-2-enoyl-[acp] <=> Hexanoyl-[acp]. Hexanoyl-[acp] + NAD+ <=> trans-Hex-2-enoyl-[acp] + NADH + H+ (R04955, EC 1.3.1.9). Catalysed by enoyl-[acyl-carrier protein] reductase I: fabI. Alternatively: Hexanoyl-[acp] + NADP+ <=> trans-Hex-2-enoyl-[acp] + NADPH + H+ (R04956, EC 1.3.1.10). Catalysed by enoyl-[acyl-carrier protein] reductase I: fabI.
9. Hexanoyl-[acp] + Malonyl-[acyl-carrier protein] <=> 3-Oxooctanoyl-[acp]. Hexanoyl-[acp] + Malonyl-[acyl-carrier protein] <=> 3-Oxooctanoyl-[acp] + CO2 + Acyl-carrier protein (R04957, EC 2.3.1.179). Catalysed by 3-oxoacyl-[acyl-carrier-protein] synthase II: fabB, fabF.
10. 3-Oxooctanoyl-[acp] <=> (3R)-3-Hydroxyoctanoyl-[acyl-carrier protein]. (3R)-3-Hydroxyoctanoyl-[acyl-carrier protein] + NADP+ <=> 3-Oxooctanoyl-[acp] + NADPH + H+ (R04536, EC 1.1.1.100). Catalysed by 3-oxoacyl-[acyl-carrier protein] reductase: fabG.
11. (3R)-3-Hydroxyoctanoyl-[acyl-carrier protein] <=> trans-Oct-2-enoyl-[acp]. (3R)-3-Hydroxyoctanoyl-[acyl-carrier protein] <=> trans-Oct-2-enoyl-[acp] + H2O (R04537, EC 4.2.1.59). Catalysed by 3-hydroxyacyl-[acyl-carrier-protein] dehydratase: fabZ.
12. trans-Oct-2-enoyl-[acp] <=> Octanoyl-[acp]. Octanoyl-[acp] + NAD+ <=> trans-Oct-2-enoyl-[acp] + NADH + H+ (R04958, EC 1.3.1.9). Catalysed by enoyl-[acyl-carrier protein] reductase I: fabI. Alternatively: Octanoyl-[acp] + NADP+ <=> trans-Oct-2-enoyl-[acp] + NADPH + H+ (R04959, EC 1.3.1.10). Catalysed by enoyl-[acyl-carrier protein] reductase I: fabI.
13. Octanoyl-[acp] + Malonyl-[acyl-carrier protein] <=> 3-Oxodecanoyl-[acp]. Octanoyl-[acp] + Malonyl-[acyl-carrier protein] <=> 3-Oxodecanoyl-[acp] + CO2 + Acyl-carrier protein (R04960, EC 2.3.1.179). Catalysed by 3-oxoacyl-[acyl-carrier-protein] synthase II: fabB, fabF.
14. 3-Oxodecanoyl-[acp] <=> (3R)-3-Hydroxydecanoyl-[acyl-carrier protein]. (3R)-3-Hydroxydecanoyl-[acyl-carrier protein] + NADP+ <=> 3-Oxodecanoyl-[acp] + NADPH (R04534, EC 1.1.1.100). Catalysed by 3-oxoacyl-[acyl-carrier protein] reductase: fabG.
15. (3R)-3-Hydroxydecanoyl-[acyl-carrier protein] <=> trans-Dec-2-enoyl-[acp]. (3R)-3-Hydroxydecanoyl-[acyl-carrier protein] <=> trans-Dec-2-enoyl-[acp] + H2O (R04535, EC 4.2.1.59). Catalysed by 3-hydroxyacyl-[acyl-carrier-protein] dehydratase: fabZ.
16. trans-Dec-2-enoyl-[acp] <=> Decanoyl-[acp]. Decanoyl-[acp] + NAD+ <=> trans-Dec-2-enoyl-[acp] + NADH + H+ (R04961, EC 1.3.1.9). Catalysed by enoyl-[acyl-carrier protein] reductase I: fabI. Alternatively: Decanoyl-[acp] + NADP+ <=> trans-Dec-2-enoyl-[acp] + NADPH + H+ (R04962, EC 1.3.1.10). Catalysed by enoyl-[acyl-carrier protein] reductase I: fabI.
17. Decanoyl-[acp] + Malonyl-[acyl-carrier protein] <=> 3-Oxododecanoyl-[acp]. Decanoyl-[acp] + Malonyl-[acyl-carrier protein] <=> 3-Oxododecanoyl-[acp] + CO2 + Acyl-carrier protein (R04963, EC 2.3.1.179). Catalysed by 3-oxoacyl-[acyl-carrier-protein] synthase II: fabB, fabF.
18. 3-Oxododecanoyl-[acp] <=> (3R)-3-Hydroxydodecanoyl-[acyl-carrier protein]. (3R)-3-Hydroxydodecanoyl-[acyl-carrier protein] + NADP+ <=> 3-Oxododecanoyl-[acp] + NADPH + H+ (R04964, EC 1.1.1.100). Catalysed by 3-oxoacyl-[acyl-carrier protein] reductase: fabG.
19. (3R)-3-Hydroxydodecanoyl-[acyl-carrier protein] <=> trans-Dodec-2-enoyl-[acp]. (3R)-3-Hydroxydodecanoyl-[acyl-carrier protein] <=> trans-Dodec-2-enoyl-[acp] + H2O (R04965, EC 4.2.1.59). Catalysed by 3-hydroxyacyl-[acyl-carrier-protein] dehydratase: fabZ.
20. trans-Dodec-2-enoyl-[acp] <=> Dodecanoyl-[acyl-carrier protein]. Dodecanoyl-[acyl-carrier protein] + NAD+ <=> trans-Dodec-2-enoyl-[acp] + NADH + H+ (R04724, EC 1.3.1.9). Catalysed by enoyl-[acyl-carrier protein] reductase I: fabI. Alternatively: Dodecanoyl-[acyl-carrier protein] + NADP+ <=> trans-Dodec-2-enoyl-[acp] + NADPH + H+ (R04725, EC 1.3.1.10). Catalysed by enoyl-[acyl-carrier protein] reductase I: fabI.
21. Dodecanoyl-[acyl-carrier protein] + Malonyl-[acyl-carrier protein] <=> 3-Oxotetradecanoyl-[acp]. Dodecanoyl-[acyl-carrier protein] + Malonyl-[acyl-carrier protein] <=> 3-Oxotetradecanoyl-[acp] + CO2 + Acyl-carrier protein (R04726, EC 2.3.1.179). Catalysed by 3-oxoacyl-[acyl-carrier-protein] synthase II: fabB, fabF.
22. 3-Oxotetradecanoyl-[acp] <=> (3R)-3-Hydroxytetradecanoyl-[acyl-carrier protein]. (3R)-3-Hydroxytetradecanoyl-[acyl-carrier protein] + NADP+ <=> 3-Oxotetradecanoyl-[acp] + NADPH + H+ (R04566, EC 1.1.1.100). Catalysed by 3-oxoacyl-[acyl-carrier protein] reductase: fabG.
23. (3R)-3-Hydroxytetradecanoyl-[acyl-carrier protein] <=> trans-Tetradec-2-enoyl-[acp]. (3R)-3-Hydroxytetradecanoyl-[acyl-carrier protein] <=> trans-Tetradec-2-enoyl-[acp] + H2O (R04568, EC 4.2.1.59). Catalysed by 3-hydroxyacyl-[acyl-carrier-protein] dehydratase: fabZ.
24. trans-Tetradec-2-enoyl-[acp] <=> Tetradecanoyl-[acp]. Tetradecanoyl-[acp] + NAD+ <=> trans-Tetradec-2-enoyl-[acp] + NADH + H+ (R04966, EC 1.3.1.9). Catalysed by enoyl-[acyl-carrier protein] reductase I: fabI. Alternatively: Tetradecanoyl-[acp] + NADP+ <=> trans-Tetradec-2-enoyl-[acp] + NADPH + H+ (R04967, EC 1.3.1.10). Catalysed by enoyl-[acyl-carrier protein] reductase I: fabI.
25. Tetradecanoyl-[acp] + Malonyl-[acyl-carrier protein] <=> 3-Oxohexadecanoyl-[acp]. Tetradecanoyl-[acp] + Malonyl-[acyl-carrier protein] <=> 3-Oxohexadecanoyl-[acp] + CO2 + Acyl-carrier protein (R04968, EC 2.3.1.179). Catalysed by 3-oxoacyl-[acyl-carrier-protein] synthase II: fabB, fabF.
26. 3-Oxohexadecanoyl-[acp] <=> (3R)-3-Hydroxypalmitoyl-[acyl-carrier protein]. (3R)-3-Hydroxypalmitoyl-[acyl-carrier protein] + NADP+ <=> 3-Oxohexadecanoyl-[acp] + NADPH + H+ (R04543, EC 1.1.1.100). Catalysed by 3-oxoacyl-[acyl-carrier protein] reductase: fabG.
27. (3R)-3-Hydroxypalmitoyl-[acyl-carrier protein] <=> trans-Hexadec-2-enoyl-[acp]. (3R)-3-Hydroxypalmitoyl-[acyl-carrier protein] <=> trans-Hexadec-2-enoyl-[acp] + H2O (R04544, EC 4.2.1.59). Catalysed by 3-hydroxyacyl-[acyl-carrier-protein] dehydratase: fabZ.
28. trans-Hexadec-2-enoyl-[acp] <=> Hexadecanoyl-[acp]. Hexadecanoyl-[acp] + NAD+ <=> trans-Hexadec-2-enoyl-[acp] + NADH + H+ (R04969, EC 1.3.1.9). Catalysed by enoyl-[acyl-carrier protein] reductase I: fabI. Alternatively: Hexadecanoyl-[acp] + NADP+ <=> trans-Hexadec-2-enoyl-[acp] + NADPH + H+ (R04970, EC 1.3.1.10). Catalysed by enoyl-[acyl-carrier protein] reductase I: fabI.

## Reductive pentose phosphate cycle (Calvin cycle) (module M00165, complete in this genome)
1. CO2 + D-Ribulose 1,5-bisphosphate <=> 3-Phospho-D-glycerate. D-Ribulose 1,5-bisphosphate + CO2 + H2O <=> 2 3-Phospho-D-glycerate (R00024, EC 4.1.1.39). Catalysed by ribulose-bisphosphate carboxylase large chain: rbcL (NK55_04170); ribulose-bisphosphate carboxylase small chain: rbcS (NK55_04160).
2. 3-Phospho-D-glycerate <=> 3-Phospho-D-glyceroyl phosphate. ATP + 3-Phospho-D-glycerate <=> ADP + 3-Phospho-D-glyceroyl phosphate (R01512, EC 2.7.2.3). Catalysed by phosphoglycerate kinase: pgk (NK55_07935).
3. 3-Phospho-D-glyceroyl phosphate <=> D-Glyceraldehyde 3-phosphate. D-Glyceraldehyde 3-phosphate + Orthophosphate + NAD+ <=> 3-Phospho-D-glyceroyl phosphate + NADH + H+ (R01061, EC 1.2.1.12, 1.2.1.59). Catalysed by glyceraldehyde 3-phosphate dehydrogenase (phosphorylating): gap1 (NK55_09295); glyceraldehyde-3-phosphate dehydrogenase (NAD(P)+) (phosphorylating): gap2 (NK55_02785). Alternatively: D-Glyceraldehyde 3-phosphate + Orthophosphate + NADP+ <=> 3-Phospho-D-glyceroyl phosphate + NADPH + H+ (R01063, EC 1.2.1.59). Catalysed by glyceraldehyde-3-phosphate dehydrogenase (NAD(P)+) (phosphorylating): gap2.
4. D-Glyceraldehyde 3-phosphate <=> Glycerone phosphate (R01015, EC 5.3.1.1). Catalysed by triosephosphate isomerase (TIM): tpiA (NK55_11410).
5. D-Glyceraldehyde 3-phosphate + Glycerone phosphate <=> D-Fructose 1,6-bisphosphate. D-Fructose 1,6-bisphosphate <=> Glycerone phosphate + D-Glyceraldehyde 3-phosphate (R01068, EC 4.1.2.13). Catalysed by fructose-bisphosphate aldolase, class II: fbaA (NK55_03565).
6. D-Fructose 1,6-bisphosphate <=> D-Fructose 6-phosphate. D-Fructose 1,6-bisphosphate + H2O <=> D-Fructose 6-phosphate + Orthophosphate (R00762, EC 3.1.3.11). Catalysed by fructose-1,6-bisphosphatase I: fbp (NK55_11715).
7. D-Fructose 6-phosphate + D-Glyceraldehyde 3-phosphate <=> D-Erythrose 4-phosphate + D-Xylulose 5-phosphate (R01067, EC 2.2.1.1). Catalysed by transketolase: tkt (NK55_06020).
8. D-Erythrose 4-phosphate + Glycerone phosphate <=> Sedoheptulose 1,7-bisphosphate. Sedoheptulose 1,7-bisphosphate <=> Glycerone phosphate + D-Erythrose 4-phosphate (R01829, EC 4.1.2.13). Catalysed by fructose-bisphosphate aldolase, class II: fbaA.
9. From the product of step 7: D-Erythrose 4-phosphate + D-Fructose 6-phosphate <=> Sedoheptulose 7-phosphate + D-Glyceraldehyde 3-phosphate. Sedoheptulose 7-phosphate + D-Glyceraldehyde 3-phosphate <=> D-Erythrose 4-phosphate + D-Fructose 6-phosphate (R08575, EC 2.2.1.2). Catalysed by transaldolase: talB (NK55_07170).
10. From the product of step 8: Sedoheptulose 1,7-bisphosphate <=> Sedoheptulose 7-phosphate. Reaction R01845. No gene is listed for this step.
11. Sedoheptulose 7-phosphate + D-Glyceraldehyde 3-phosphate <=> D-Ribose 5-phosphate + D-Xylulose 5-phosphate (R01641, EC 2.2.1.1). Catalysed by transketolase: tkt.
12. D-Ribose 5-phosphate <=> D-Ribulose 5-phosphate (R01056, EC 5.3.1.6). Catalysed by ribose 5-phosphate isomerase A: rpiA (NK55_03395).
13. From the product of step 11: D-Xylulose 5-phosphate <=> D-Ribulose 5-phosphate. D-Ribulose 5-phosphate <=> D-Xylulose 5-phosphate (R01529, EC 5.1.3.1). Catalysed by ribulose-phosphate 3-epimerase: rpe (NK55_08755).
14. D-Ribulose 5-phosphate <=> D-Ribulose 1,5-bisphosphate. ATP + D-Ribulose 5-phosphate <=> ADP + D-Ribulose 1,5-bisphosphate (R01523, EC 2.7.1.19). Catalysed by phosphoribulokinase: prk (NK55_06240).

## Pentose phosphate pathway (Pentose phosphate cycle) (module M00004, complete in this genome)
1. beta-D-Glucose 6-phosphate <=> D-Glucono-1,5-lactone 6-phosphate. beta-D-Glucose 6-phosphate + NADP+ <=> D-Glucono-1,5-lactone 6-phosphate + NADPH + H+ (R02736, EC 1.1.1.363, 1.1.1.49). Catalysed by glucose-6-phosphate 1-dehydrogenase: zwf (NK55_11710). Alternatively: beta-D-Glucose 6-phosphate + NAD+ <=> D-Glucono-1,5-lactone 6-phosphate + NADH + H+ (R10907, EC 1.1.1.363). Catalysed by glucose-6-phosphate 1-dehydrogenase: zwf.
2. D-Glucono-1,5-lactone 6-phosphate <=> 6-Phospho-D-gluconate. D-Glucono-1,5-lactone 6-phosphate + H2O <=> 6-Phospho-D-gluconate (R02035, EC 3.1.1.31). Catalysed by 6-phosphogluconolactonase: pgl (NK55_01775).
3. 6-Phospho-D-gluconate <=> D-Ribulose 5-phosphate. 6-Phospho-D-gluconate + NADP+ <=> D-Ribulose 5-phosphate + CO2 + NADPH + H+ (R01528, EC 1.1.1.44). Catalysed by 6-phosphogluconate dehydrogenase: gnd (NK55_11860). Alternatively: 6-Phospho-D-gluconate + NAD+ <=> D-Ribulose 5-phosphate + CO2 + NADH + H+ (R10221, EC 1.1.1.343). Catalysed by 6-phosphogluconate dehydrogenase: gnd.
4. D-Ribulose 5-phosphate <=> D-Xylulose 5-phosphate. Reaction R01529 (rpe), as in step 13 of module M00165.
5. From the product of step 3: D-Ribulose 5-phosphate <=> D-Ribose 5-phosphate. Reaction R01056 (rpiA), as in step 12 of module M00165.
6. D-Ribose 5-phosphate + D-Xylulose 5-phosphate <=> Sedoheptulose 7-phosphate + D-Glyceraldehyde 3-phosphate. Reaction R01641 (tkt), as in step 11 of module M00165.
7. Sedoheptulose 7-phosphate + D-Glyceraldehyde 3-phosphate <=> D-Erythrose 4-phosphate + D-Fructose 6-phosphate. Reaction R08575 (talB), as in step 9 of module M00165.
8. D-Erythrose 4-phosphate + D-Xylulose 5-phosphate <=> D-Fructose 6-phosphate + D-Glyceraldehyde 3-phosphate. Reaction R01067 (tkt), as in step 7 of module M00165.
9. D-Fructose 6-phosphate <=> alpha-D-Glucose 6-phosphate. alpha-D-Glucose 6-phosphate <=> D-Fructose 6-phosphate (R13199, EC 5.3.1.9). Catalysed by glucose-6-phosphate isomerase: pgi (NK55_10095).
10. alpha-D-Glucose 6-phosphate <=> beta-D-Glucose 6-phosphate (R02739, EC 5.3.1.9). Catalysed by glucose-6-phosphate isomerase: pgi.

## Valine/isoleucine biosynthesis, pyruvate => valine / 2-oxobutanoate => isoleucine (module M00019, complete in this genome)
1. Pyruvate <=> (S)-2-Acetolactate. (S)-2-Acetolactate + CO2 <=> 2 Pyruvate (R00226, EC 2.2.1.6). Catalysed by acetolactate synthase I/II/III large subunit: ilvB (NK55_03270), kgd (NK55_05790); acetolactate synthase I/III small subunit: ilvH (NK55_10975).
2. (S)-2-Acetolactate <=> 3-Hydroxy-3-methyl-2-oxobutanoic acid (R05071, EC 1.1.1.86). Catalysed by ketol-acid reductoisomerase: ilvC (NK55_07865).
3. 3-Hydroxy-3-methyl-2-oxobutanoic acid => (R)-2,3-Dihydroxy-3-methylbutanoate. (R)-2,3-Dihydroxy-3-methylbutanoate + NADP+ <=> 3-Hydroxy-3-methyl-2-oxobutanoic acid + NADPH + H+ (R04440, EC 1.1.1.86). Catalysed by ketol-acid reductoisomerase: ilvC.
- Alternative to steps 2-3: (S)-2-Acetolactate => (R)-2,3-Dihydroxy-3-methylbutanoate. (R)-2,3-Dihydroxy-3-methylbutanoate + NADP+ <=> (S)-2-Acetolactate + NADPH + H+ (R04439, EC 1.1.1.86). Catalysed by ketol-acid reductoisomerase: ilvC.
4. (R)-2,3-Dihydroxy-3-methylbutanoate <=> 3-Methyl-2-oxobutanoic acid. (R)-2,3-Dihydroxy-3-methylbutanoate <=> 3-Methyl-2-oxobutanoic acid + H2O (R04441, EC 4.2.1.9). Catalysed by dihydroxy-acid dehydratase: ilvD (NK55_01870).
5. 3-Methyl-2-oxobutanoic acid <=> L-Valine. L-Valine + 2-Oxoglutarate <=> 3-Methyl-2-oxobutanoic acid + L-Glutamate (R01214, EC 2.6.1.42). Catalysed by branched-chain amino acid aminotransferase: ilvE (NK55_02760), NK55_08215.
6. New starting compound: 2-Oxobutanoate <=> (S)-2-Aceto-2-hydroxybutanoate. Pyruvate + 2-Oxobutanoate <=> (S)-2-Aceto-2-hydroxybutanoate + CO2 (R08648, EC 2.2.1.6). Catalysed by acetolactate synthase I/II/III large subunit: ilvB, kgd; acetolactate synthase I/III small subunit: ilvH.
7. (S)-2-Aceto-2-hydroxybutanoate <=> (R)-3-Hydroxy-3-methyl-2-oxopentanoate (R05069, EC 1.1.1.86). Catalysed by ketol-acid reductoisomerase: ilvC.
8. (R)-3-Hydroxy-3-methyl-2-oxopentanoate => (R)-2,3-Dihydroxy-3-methylpentanoate. (R)-2,3-Dihydroxy-3-methylpentanoate + NADP+ <=> (R)-3-Hydroxy-3-methyl-2-oxopentanoate + NADPH + H+ (R05068, EC 1.1.1.86). Catalysed by ketol-acid reductoisomerase: ilvC.
9. (R)-2,3-Dihydroxy-3-methylpentanoate <=> (S)-3-Methyl-2-oxopentanoic acid. (R)-2,3-Dihydroxy-3-methylpentanoate <=> (S)-3-Methyl-2-oxopentanoic acid + H2O (R05070, EC 4.2.1.9). Catalysed by dihydroxy-acid dehydratase: ilvD.
10. (S)-3-Methyl-2-oxopentanoic acid <=> L-Isoleucine. L-Isoleucine + 2-Oxoglutarate <=> (S)-3-Methyl-2-oxopentanoic acid + L-Glutamate (R02199, EC 2.6.1.42). Catalysed by branched-chain amino acid aminotransferase: ilvE, NK55_08215.

## Glycolysis (Embden-Meyerhof pathway), glucose => pyruvate (module M00001, complete in this genome)
1. alpha-D-Glucose <=> alpha-D-Glucose 6-phosphate. ATP + alpha-D-Glucose <=> ADP + alpha-D-Glucose 6-phosphate (R01786, EC 2.7.1.2). Catalysed by glucokinase: glcK-1 (NK55_04120).
2. alpha-D-Glucose 6-phosphate <=> D-Fructose 6-phosphate. Reaction R13199 (pgi), as in step 9 of module M00004.
3. D-Fructose 6-phosphate <=> D-Fructose 1,6-bisphosphate. ATP + D-Fructose 6-phosphate <=> ADP + D-Fructose 1,6-bisphosphate (R00756, EC 2.7.1.11). Catalysed by ATP-dependent phosphofructokinase / diphosphate-dependent phosphofructokinase: pfk (NK55_03165).
4. D-Fructose 1,6-bisphosphate <=> Glycerone phosphate + D-Glyceraldehyde 3-phosphate. Reaction R01068 (fbaA), as in step 5 of module M00165.
5. Glycerone phosphate <=> D-Glyceraldehyde 3-phosphate. Reaction R01015 (tpiA), as in step 4 of module M00165.
6. D-Glyceraldehyde 3-phosphate <=> 3-Phospho-D-glyceroyl phosphate. Reaction R01061 (gap1, gap2), as in step 3 of module M00165. Alternatively: Reaction R01063 (gap2), as in step 3 of module M00165.
7. 3-Phospho-D-glyceroyl phosphate <=> 3-Phospho-D-glycerate. Reaction R01512 (pgk), as in step 2 of module M00165.
8. 3-Phospho-D-glycerate <=> 2-Phospho-D-glycerate. 2-Phospho-D-glycerate <=> 3-Phospho-D-glycerate (R01518, EC 5.4.2.12). Catalysed by 2,3-bisphosphoglycerate-independent phosphoglycerate mutase: gpm (NK55_09975).
9. 2-Phospho-D-glycerate <=> Phosphoenolpyruvate. 2-Phospho-D-glycerate <=> Phosphoenolpyruvate + H2O (R00658, EC 4.2.1.11). Catalysed by enolase 1/2/3: eno (NK55_01405).
10. Phosphoenolpyruvate <=> Pyruvate. ATP + Pyruvate <=> ADP + Phosphoenolpyruvate (R00200, EC 2.7.1.40). Catalysed by pyruvate kinase: pykF (NK55_02175), pykA (NK55_07970), NK55_11590.

## Heme biosynthesis, plants and bacteria, glutamate => heme (module M00121, complete in this genome)
1. L-Glutamate <=> L-Glutamyl-tRNA(Glu). tRNA(Glu) + L-Glutamate + ATP <=> L-Glutamyl-tRNA(Glu) + Diphosphate + AMP (R05578, EC 6.1.1.17). Catalysed by glutamyl-tRNA synthetase: gltX (NK55_08690).
2. L-Glutamyl-tRNA(Glu) <=> (S)-4-Amino-5-oxopentanoate. L-Glutamyl-tRNA(Glu) + NADPH + H+ <=> (S)-4-Amino-5-oxopentanoate + tRNA(Glu) + NADP+ (R04109, EC 1.2.1.70). Catalysed by glutamyl-tRNA reductase: hemA (NK55_05330).
3. (S)-4-Amino-5-oxopentanoate <=> 5-Aminolevulinate. 5-Aminolevulinate <=> (S)-4-Amino-5-oxopentanoate (R02272, EC 5.4.3.8). Catalysed by glutamate-1-semialdehyde 2,1-aminomutase: hemL (NK55_08555).
4. 5-Aminolevulinate <=> Porphobilinogen. 2 5-Aminolevulinate <=> Porphobilinogen + 2 H2O (R00036, EC 4.2.1.24). Catalysed by porphobilinogen synthase: hemB (NK55_06930).
5. Porphobilinogen <=> Hydroxymethylbilane. 4 Porphobilinogen + H2O <=> Hydroxymethylbilane + 4 Ammonia (R00084, EC 2.5.1.61). Catalysed by hydroxymethylbilane synthase: hemC (NK55_04865).
6. Hydroxymethylbilane <=> Uroporphyrinogen III. Hydroxymethylbilane <=> Uroporphyrinogen III + H2O (R03165, EC 4.2.1.75). Catalysed by uroporphyrinogen III methyltransferase / synthase: cysG_hemD (NK55_07430).
7. Uroporphyrinogen III <=> Coproporphyrinogen III. Uroporphyrinogen III <=> Coproporphyrinogen III + 4 CO2 (R03197, EC 4.1.1.37). Catalysed by uroporphyrinogen decarboxylase: hemE (NK55_10230).
8. Coproporphyrinogen III <=> Protoporphyrinogen IX. Coproporphyrinogen III + Oxygen <=> Protoporphyrinogen IX + 2 CO2 + 2 H2O (R03220, EC 1.3.3.3). Catalysed by coproporphyrinogen III oxidase: hemF (NK55_01295). Alternatively: Coproporphyrinogen III + 2 S-Adenosyl-L-methionine <=> Protoporphyrinogen IX + 2 CO2 + 2 L-Methionine + 2 5'-Deoxyadenosine (R06895, EC 1.3.98.3). Catalysed by oxygen-independent coproporphyrinogen III oxidase: hemN (NK55_05245).
9. Protoporphyrinogen IX <=> Protoporphyrin. Protoporphyrinogen IX + 3 Oxygen <=> Protoporphyrin + 3 Hydrogen peroxide (R03222, EC 1.3.3.4). Catalysed by protoporphyrinogen/coproporphyrinogen III oxidase: hemY (NK55_03555).
10. Protoporphyrin <=> Heme. Protoporphyrin + Fe2+ <=> Heme + 2 H+ (R00310, EC 4.98.1.1). Catalysed by protoporphyrin/coproporphyrin ferrochelatase: hemH (NK55_07705).

## C5 isoprenoid biosynthesis, non-mevalonate pathway (module M00096, complete in this genome)
1. D-Glyceraldehyde 3-phosphate + Pyruvate <=> 1-Deoxy-D-xylulose 5-phosphate. Pyruvate + D-Glyceraldehyde 3-phosphate <=> 1-Deoxy-D-xylulose 5-phosphate + CO2 (R05636, EC 2.2.1.7). Catalysed by 1-deoxy-D-xylulose-5-phosphate synthase: dxs (NK55_01580).
2. 1-Deoxy-D-xylulose 5-phosphate <=> 2-C-Methyl-D-erythritol 4-phosphate. 2-C-Methyl-D-erythritol 4-phosphate + NADP+ <=> 1-Deoxy-D-xylulose 5-phosphate + NADPH + H+ (R05688, EC 1.1.1.267). Catalysed by 1-deoxy-D-xylulose-5-phosphate reductoisomerase: ispC (NK55_01960).
3. 2-C-Methyl-D-erythritol 4-phosphate <=> 4-(Cytidine 5'-diphospho)-2-C-methyl-D-erythritol. 2-C-Methyl-D-erythritol 4-phosphate + CTP <=> 4-(Cytidine 5'-diphospho)-2-C-methyl-D-erythritol + Diphosphate (R05633, EC 2.7.7.60). Catalysed by 2-C-methyl-D-erythritol 4-phosphate cytidylyltransferase: ispD (NK55_00015).
4. 4-(Cytidine 5'-diphospho)-2-C-methyl-D-erythritol <=> 2-Phospho-4-(cytidine 5'-diphospho)-2-C-methyl-D-erythritol. 4-(Cytidine 5'-diphospho)-2-C-methyl-D-erythritol + ATP <=> 2-Phospho-4-(cytidine 5'-diphospho)-2-C-methyl-D-erythritol + ADP (R05634, EC 2.7.1.148). Catalysed by 4-diphosphocytidyl-2-C-methyl-D-erythritol kinase: ispE (NK55_08655).
5. 2-Phospho-4-(cytidine 5'-diphospho)-2-C-methyl-D-erythritol <=> 2-C-Methyl-D-erythritol 2,4-cyclodiphosphate. 2-Phospho-4-(cytidine 5'-diphospho)-2-C-methyl-D-erythritol <=> 2-C-Methyl-D-erythritol 2,4-cyclodiphosphate + CMP (R05637, EC 4.6.1.12). Catalysed by 2-C-methyl-D-erythritol 2,4-cyclodiphosphate synthase: ispF (NK55_08180).
6. 2-C-Methyl-D-erythritol 2,4-cyclodiphosphate <=> 1-Hydroxy-2-methyl-2-butenyl 4-diphosphate. 2-C-Methyl-D-erythritol 2,4-cyclodiphosphate + 2 Reduced ferredoxin <=> 1-Hydroxy-2-methyl-2-butenyl 4-diphosphate + H2O + 2 Oxidized ferredoxin (R08689, EC 1.17.7.1). Catalysed by (E)-4-hydroxy-3-methylbut-2-enyl-diphosphate synthase: ispG (NK55_00215). Alternatively: 1-Hydroxy-2-methyl-2-butenyl 4-diphosphate + H2O + Oxidized flavodoxin <=> 2-C-Methyl-D-erythritol 2,4-cyclodiphosphate + Reduced flavodoxin (R10859, EC 1.17.7.3). Catalysed by (E)-4-hydroxy-3-methylbut-2-enyl-diphosphate synthase: ispG.
7. 1-Hydroxy-2-methyl-2-butenyl 4-diphosphate <=> Isopentenyl diphosphate. 1-Hydroxy-2-methyl-2-butenyl 4-diphosphate + 2 Reduced ferredoxin + 2 H+ <=> Isopentenyl diphosphate + 2 Oxidized ferredoxin + H2O (R05884, EC 1.17.7.4). Catalysed by 4-hydroxy-3-methylbut-2-en-1-yl diphosphate reductase: ispH (NK55_01950).
8. Isopentenyl diphosphate <=> Dimethylallyl diphosphate (R01123, EC 5.3.3.2). Catalysed by isopentenyl-diphosphate Delta-isomerase: fni (NK55_02460).

## Lysine biosynthesis, DAP aminotransferase pathway, aspartate => lysine (module M00527, complete in this genome)
1. L-Aspartate <=> 4-Phospho-L-aspartate. ATP + L-Aspartate <=> ADP + 4-Phospho-L-aspartate (R00480, EC 2.7.2.4). Catalysed by aspartate kinase: lysC (NK55_05840).
2. 4-Phospho-L-aspartate <=> L-Aspartate 4-semialdehyde. L-Aspartate 4-semialdehyde + Orthophosphate + NADP+ <=> 4-Phospho-L-aspartate + NADPH + H+ (R02291, EC 1.2.1.11). Catalysed by aspartate-semialdehyde dehydrogenase: asd (NK55_09560).
3. L-Aspartate 4-semialdehyde <=> (2S,4S)-4-Hydroxy-2,3,4,5-tetrahydrodipicolinate. L-Aspartate 4-semialdehyde + Pyruvate <=> (2S,4S)-4-Hydroxy-2,3,4,5-tetrahydrodipicolinate + H2O (R10147, EC 4.3.3.7). Catalysed by 4-hydroxy-tetrahydrodipicolinate synthase: dapA (NK55_03900).
4. (2S,4S)-4-Hydroxy-2,3,4,5-tetrahydrodipicolinate <=> 2,3,4,5-Tetrahydrodipicolinate. 2,3,4,5-Tetrahydrodipicolinate + NAD+ + H2O <=> (2S,4S)-4-Hydroxy-2,3,4,5-tetrahydrodipicolinate + NADH + H+ (R04198, EC 1.17.1.8). Catalysed by 4-hydroxy-tetrahydrodipicolinate reductase: dapB (NK55_06625). Alternatively: 2,3,4,5-Tetrahydrodipicolinate + NADP+ + H2O <=> (2S,4S)-4-Hydroxy-2,3,4,5-tetrahydrodipicolinate + NADPH + H+ (R04199, EC 1.17.1.8). Catalysed by 4-hydroxy-tetrahydrodipicolinate reductase: dapB.
5. 2,3,4,5-Tetrahydrodipicolinate <=> LL-2,6-Diaminoheptanedioate. LL-2,6-Diaminoheptanedioate + 2-Oxoglutarate <=> 2,3,4,5-Tetrahydrodipicolinate + L-Glutamate + H2O (R07613, EC 2.6.1.83). Catalysed by LL-diaminopimelate aminotransferase: dapL-1 (NK55_08255), dapL-2 (NK55_08525).
6. LL-2,6-Diaminoheptanedioate <=> meso-2,6-Diaminoheptanedioate (R02735, EC 5.1.1.7). Catalysed by diaminopimelate epimerase: dapF (NK55_08065).
7. meso-2,6-Diaminoheptanedioate <=> L-Lysine. meso-2,6-Diaminoheptanedioate <=> L-Lysine + CO2 (R00451, EC 4.1.1.20). Catalysed by diaminopimelate decarboxylase: lysA (NK55_05465).

## PreQ1 biosynthesis, GTP => 7-Aminomethyl-7-deazaguanine (module M00988, complete in this genome)
1. GTP <=> Formamidopyrimidine nucleoside triphosphate. GTP + H2O <=> Formamidopyrimidine nucleoside triphosphate (R00428, EC 3.5.4.16). Catalysed by GTP cyclohydrolase IA: folE (NK55_03205).
2. Formamidopyrimidine nucleoside triphosphate <=> 2,5-Diaminopyrimidine nucleoside triphosphate. Formamidopyrimidine nucleoside triphosphate + H2O <=> 2,5-Diaminopyrimidine nucleoside triphosphate + Formate (R05046, EC 3.5.4.16). Catalysed by GTP cyclohydrolase IA: folE.
3. 2,5-Diaminopyrimidine nucleoside triphosphate <=> 2,5-Diamino-6-(5'-triphosphoryl-3',4'-trihydroxy-2'-oxopentyl)-amino-4-oxopyrimidine (R05048, EC 3.5.4.16). Catalysed by GTP cyclohydrolase IA: folE.
4. 2,5-Diamino-6-(5'-triphosphoryl-3',4'-trihydroxy-2'-oxopentyl)-amino-4-oxopyrimidine <=> 7,8-Dihydroneopterin 3'-triphosphate. 7,8-Dihydroneopterin 3'-triphosphate + H2O <=> 2,5-Diamino-6-(5'-triphosphoryl-3',4'-trihydroxy-2'-oxopentyl)-amino-4-oxopyrimidine (R04639, EC 3.5.4.16). Catalysed by GTP cyclohydrolase IA: folE.
5. 7,8-Dihydroneopterin 3'-triphosphate <=> 6-Carboxy-5,6,7,8-tetrahydropterin. 7,8-Dihydroneopterin 3'-triphosphate + H2O <=> 6-Carboxy-5,6,7,8-tetrahydropterin + Acetaldehyde + Triphosphate (R09959, EC 4.1.2.50). Catalysed by 6-pyruvoyltetrahydropterin/6-carboxytetrahydropterin synthase: queD (NK55_01685).
6. 6-Carboxy-5,6,7,8-tetrahydropterin <=> 7-Carboxy-7-carbaguanine. 6-Carboxy-5,6,7,8-tetrahydropterin <=> 7-Carboxy-7-carbaguanine + Ammonia (R10002, EC 4.3.99.3). Catalysed by 7-carboxy-7-deazaguanine synthase: queE (NK55_11050).
7. 7-Carboxy-7-carbaguanine <=> 7-Cyano-7-carbaguanine. 2 ATP + Ammonia + 7-Carboxy-7-carbaguanine <=> 2 AMP + 2 Diphosphate + 7-Cyano-7-carbaguanine (R09978, EC 6.3.4.20). Catalysed by 7-cyano-7-deazaguanine synthase: queC (NK55_05300).
8. 7-Cyano-7-carbaguanine <=> 7-Aminomethyl-7-carbaguanine. 7-Aminomethyl-7-carbaguanine + 2 NADP+ <=> 7-Cyano-7-carbaguanine + 2 NADPH + 2 H+ (R07605, EC 1.7.1.13). Catalysed by 7-cyano-7-deazaguanine reductase: queF (NK55_00950).

## UDP-MurNAc biosynthesis, Fru-6P => UDP-MurNAc (module M00995, complete in this genome)
1. D-Fructose 6-phosphate <=> D-Glucosamine 6-phosphate. L-Glutamine + D-Fructose 6-phosphate <=> L-Glutamate + D-Glucosamine 6-phosphate (R00768, EC 2.6.1.16). Catalysed by glutamine---fructose-6-phosphate transaminase (isomerizing): glmS (NK55_04000).
2. D-Glucosamine 6-phosphate <=> alpha-D-Glucosamine 1-phosphate. alpha-D-Glucosamine 1-phosphate <=> D-Glucosamine 6-phosphate (R02060, EC 5.4.2.10). Catalysed by phosphoglucosamine mutase: glmM (NK55_05520).
3. alpha-D-Glucosamine 1-phosphate <=> N-Acetyl-alpha-D-glucosamine 1-phosphate. Acetyl-CoA + alpha-D-Glucosamine 1-phosphate <=> CoA + N-Acetyl-alpha-D-glucosamine 1-phosphate (R05332, EC 2.3.1.157). Catalysed by bifunctional UDP-N-acetylglucosamine pyrophosphorylase / glucosamine-1-phosphate N-acetyltransferase: glmU (NK55_09025).
4. N-Acetyl-alpha-D-glucosamine 1-phosphate <=> UDP-N-acetyl-alpha-D-glucosamine. UTP + N-Acetyl-alpha-D-glucosamine 1-phosphate <=> Diphosphate + UDP-N-acetyl-alpha-D-glucosamine (R00416, EC 2.7.7.23). Catalysed by bifunctional UDP-N-acetylglucosamine pyrophosphorylase / glucosamine-1-phosphate N-acetyltransferase: glmU.
5. UDP-N-acetyl-alpha-D-glucosamine <=> UDP-N-acetyl-3-(1-carboxyvinyl)-D-glucosamine. Phosphoenolpyruvate + UDP-N-acetyl-alpha-D-glucosamine <=> UDP-N-acetyl-3-(1-carboxyvinyl)-D-glucosamine + Orthophosphate (R00660, EC 2.5.1.7). Catalysed by UDP-N-acetylglucosamine 1-carboxyvinyltransferase: murA (NK55_10400).
6. UDP-N-acetyl-3-(1-carboxyvinyl)-D-glucosamine <=> UDP-N-acetylmuramate. UDP-N-acetylmuramate + NAD+ <=> UDP-N-acetyl-3-(1-carboxyvinyl)-D-glucosamine + NADH + H+ (R03191, EC 1.3.1.98). Catalysed by UDP-N-acetylmuramate dehydrogenase: murB (NK55_03535). Alternatively: UDP-N-acetylmuramate + NADP+ <=> UDP-N-acetyl-3-(1-carboxyvinyl)-D-glucosamine + NADPH + H+ (R03192, EC 1.3.1.98). Catalysed by UDP-N-acetylmuramate dehydrogenase: murB.

## Tryptophan biosynthesis, chorismate => tryptophan (module M00023, complete in this genome)
1. Chorismate <=> Anthranilate. Chorismate + Ammonia <=> Anthranilate + Pyruvate + H2O (R00985, EC 4.1.3.27). Catalysed by anthranilate synthase component I: trpE (NK55_04995); anthranilate synthase component II: trpG (NK55_02810). Alternatively: Chorismate + L-Glutamine <=> Anthranilate + Pyruvate + L-Glutamate (R00986, EC 4.1.3.27). Catalysed by anthranilate synthase component I: trpE; anthranilate synthase component II: trpG.
2. Anthranilate <=> N-(5-Phospho-D-ribosyl)anthranilate. N-(5-Phospho-D-ribosyl)anthranilate + Diphosphate <=> Anthranilate + 5-Phospho-alpha-D-ribose 1-diphosphate (R01073, EC 2.4.2.18). Catalysed by anthranilate phosphoribosyltransferase: trpD (NK55_05215).
3. N-(5-Phospho-D-ribosyl)anthranilate <=> 1-(2-Carboxyphenylamino)-1-deoxy-D-ribulose 5-phosphate (R03509, EC 5.3.1.24). Catalysed by phosphoribosylanthranilate isomerase: trpF (NK55_07950).
4. 1-(2-Carboxyphenylamino)-1-deoxy-D-ribulose 5-phosphate <=> Indoleglycerol phosphate. 1-(2-Carboxyphenylamino)-1-deoxy-D-ribulose 5-phosphate <=> Indoleglycerol phosphate + CO2 + H2O (R03508, EC 4.1.1.48). Catalysed by indole-3-glycerol phosphate synthase: trpC (NK55_10015).
5. Indoleglycerol phosphate <=> L-Tryptophan. L-Serine + Indoleglycerol phosphate <=> L-Tryptophan + D-Glyceraldehyde 3-phosphate + H2O (R02722, EC 4.2.1.20). Catalysed by tryptophan synthase alpha chain: trpA (NK55_07015); tryptophan synthase beta chain: trpB (NK55_09230).

## Threonine biosynthesis, aspartate => homoserine => threonine (module M00018, complete in this genome)
1. L-Aspartate <=> 4-Phospho-L-aspartate. Reaction R00480 (lysC), as in step 1 of module M00527.
2. 4-Phospho-L-aspartate <=> L-Aspartate 4-semialdehyde. Reaction R02291 (asd), as in step 2 of module M00527.
3. L-Aspartate 4-semialdehyde <=> L-Homoserine. L-Homoserine + NAD+ <=> L-Aspartate 4-semialdehyde + NADH + H+ (R01773, EC 1.1.1.3). Catalysed by homoserine dehydrogenase: thrA (NK55_00675). Alternatively: L-Homoserine + NADP+ <=> L-Aspartate 4-semialdehyde + NADPH + H+ (R01775, EC 1.1.1.3). Catalysed by homoserine dehydrogenase: thrA.
4. L-Homoserine <=> O-Phospho-L-homoserine. ATP + L-Homoserine <=> ADP + O-Phospho-L-homoserine (R01771, EC 2.7.1.39). Catalysed by homoserine kinase: thrB (NK55_05485).
5. O-Phospho-L-homoserine <=> L-Threonine. O-Phospho-L-homoserine + H2O <=> L-Threonine + Orthophosphate (R01466, EC 4.2.3.1). Catalysed by threonine synthase: thrC (NK55_03925), thrCII (NK55_11470).

## Ornithine-ammonia cycle (module M00978, complete in this genome)
1. Ammonia <=> L-Glutamine. ATP + L-Glutamate + Ammonia <=> ADP + Orthophosphate + L-Glutamine (R00253, EC 6.3.1.2). Catalysed by glutamine synthetase: glnA (NK55_04785).
2. L-Glutamine <=> Carbamoyl phosphate. 2 ATP + L-Glutamine + HCO3- + H2O <=> 2 ADP + Orthophosphate + L-Glutamate + Carbamoyl phosphate (R00575, EC 6.3.5.5). Catalysed by carbamoyl-phosphate synthase large subunit: carB (NK55_08940); carbamoyl-phosphate synthase small subunit: carA (NK55_10320).
3. Carbamoyl phosphate <=> L-Citrulline. Carbamoyl phosphate + L-Ornithine <=> Orthophosphate + L-Citrulline (R01398, EC 2.1.3.3). Catalysed by ornithine carbamoyltransferase: argF (NK55_01630).
4. L-Citrulline <=> N-(L-Arginino)succinate. ATP + L-Citrulline + L-Aspartate <=> AMP + Diphosphate + N-(L-Arginino)succinate (R01954, EC 6.3.4.5). Catalysed by argininosuccinate synthase: argG (NK55_10075).
5. N-(L-Arginino)succinate <=> L-Arginine. N-(L-Arginino)succinate <=> Fumarate + L-Arginine (R01086, EC 4.3.2.1). Catalysed by argininosuccinate lyase: argH (NK55_00240).
6. L-Arginine <=> CO2 + Ammonia. L-Arginine + 2 H2O <=> L-Ornithine + CO2 + 2 Ammonia (R13308, EC 3.5.3.27). Catalysed by arginine dihydrolase / ornithine cyclodeaminase: arcA (NK55_08695).

## Ornithine biosynthesis, glutamate => ornithine (module M00028, complete in this genome)
1. L-Glutamate <=> N-Acetyl-L-glutamate. Acetyl-CoA + L-Glutamate <=> CoA + N-Acetyl-L-glutamate (R00259, EC 2.3.1.1). Catalysed by glutamate N-acetyltransferase / amino-acid N-acetyltransferase: argJ (NK55_06225).
2. N-Acetyl-L-glutamate <=> N-Acetyl-L-glutamate 5-phosphate. ATP + N-Acetyl-L-glutamate <=> ADP + N-Acetyl-L-glutamate 5-phosphate (R02649, EC 2.7.2.8). Catalysed by acetylglutamate kinase: argB (NK55_02490).
3. N-Acetyl-L-glutamate 5-phosphate <=> N-Acetyl-L-glutamate 5-semialdehyde. N-Acetyl-L-glutamate 5-semialdehyde + Orthophosphate + NADP+ <=> N-Acetyl-L-glutamate 5-phosphate + NADPH + H+ (R03443, EC 1.2.1.38). Catalysed by N-acetyl-gamma-glutamyl-phosphate reductase: argC (NK55_07720).
4. N-Acetyl-L-glutamate 5-semialdehyde <=> N-Acetylornithine. N-Acetylornithine + 2-Oxoglutarate <=> N-Acetyl-L-glutamate 5-semialdehyde + L-Glutamate (R02283, EC 2.6.1.11). Catalysed by acetylornithine/N-succinyldiaminopimelate aminotransferase: argD (NK55_03115).
5. N-Acetylornithine <=> L-Ornithine. N-Acetylornithine + L-Glutamate <=> L-Ornithine + N-Acetyl-L-glutamate (R02282, EC 2.3.1.35). Catalysed by glutamate N-acetyltransferase / amino-acid N-acetyltransferase: argJ.

## Guanine ribonucleotide biosynthesis, IMP => GDP,GTP (module M00050, complete in this genome)
1. IMP <=> Xanthosine 5'-phosphate. IMP + NAD+ + H2O <=> Xanthosine 5'-phosphate + NADH + H+ (R01130, EC 1.1.1.205). Catalysed by IMP dehydrogenase: guaB (NK55_07590).
2. Xanthosine 5'-phosphate <=> GMP. ATP + Xanthosine 5'-phosphate + Ammonia <=> AMP + Diphosphate + GMP (R01230, EC 6.3.5.2). Catalysed by GMP synthase (glutamine-hydrolysing): guaA (NK55_02080). Alternatively: ATP + Xanthosine 5'-phosphate + L-Glutamine + H2O <=> AMP + Diphosphate + GMP + L-Glutamate (R01231, EC 6.3.5.2). Catalysed by GMP synthase (glutamine-hydrolysing): guaA.
